Pyruvate metabolism in Bifidobacterium bifidum S17
Subsystem of AGORA2 Bifidobacterium bifidum S17, a genome-scale metabolic model of Bifidobacterium bifidum S17, version 2.01. It holds 13 reactions and 12 genes.

1. aldehyde dehydrogenase (aminoacetaldehyde, nad[c]) (AACGLYDH), EC 1.2.1.3
   Aminoacetaldehyde + H2O + NAD+ <-> Glycine + 2 H+ + NADH  (cytosol)
   Genes: 883062.8.peg.1388
   MetaNetX MNXR27865

2. acetaldehyde dehydrogenase (acetylating) (ACALD), EC 1.2.1.10
   Acetaldehyde + CoA + NAD+ <-> Acetyl-CoA + H+ + NADH  (cytosol)
   Genes: 883062.8.peg.1579
   MetaNetX MNXR353

3. Acetyl-CoA:carbon-dioxide ligase (ADP-forming) (ACCOACL), EC 6.4.1.2
   Acetyl-CoA + Carboxybiotin-carboxyl-carrier protein -> Holocarboxylase (biotin covalent bound to Lys residue of apoC) + Malonyl-CoA  (cytosol)
   Genes: 883062.8.peg.1656 and 883062.8.peg.1656
   MetaNetX MNXR48676

4. phosphotransacetylase (PTAr), EC 2.3.1.8
   Acetyl-CoA + phosphate <-> Acetyl phosphate + CoA  (cytosol)
   Genes: 883062.8.peg.828
   MetaNetX MNXR4502

5. acetate kinase (ACKr), EC 2.7.2.1
   Acetate + ATP <-> Acetyl phosphate + ADP  (cytosol)
   Genes: 883062.8.peg.827
   MetaNetX MNXR390

6. acylphosphatase (2) (ACYP_2), EC 3.6.1.7
   Acetyl phosphate + H2O -> Acetate + H+ + phosphate  (cytosol)
   Genes: 883062.8.peg.312
   MetaNetX MNXR461

7. 2-Oxogluterate synthase (AKGS), EC 1.2.4.2, 1.8.1.4, 2.3.1.61
   CO2 + NADH + Succinyl-CoA -> 2-Oxoglutarate + CoA + NAD+  (cytosol)
   Genes: 883062.8.peg.758
   MetaNetX MNXR595

8. alcohol dehydrogenase (glycerol) (ALCD19), EC 1.1.1.1
   D-Glyceraldehyde + H+ + NADH <-> Glycerol + NAD+  (cytosol)
   Genes: 883062.8.peg.1579
   MetaNetX MNXR68334

9. L-Lactate dehydrogenase, irreversible (L_LACD)
   2 Ferricytochrome c + L-lactate -> 2 Ferrocytochrome C + 2 H+ + Pyruvate  (cytosol)
   Genes: 883062.8.peg.1022 or 883062.8.peg.588

10. pyruvate formate lyase (PFL), EC 2.3.1.54
   CoA + Pyruvate -> Acetyl-CoA + Formate  (cytosol)
   Genes: 883062.8.peg.1245 or 883062.8.peg.1244
   MetaNetX MNXR4175

11. L-Lactate dehydrogenase (ubiquinone) (L_LACD2), EC 1.1.2.3
   L-lactate + Ubiquinone-8 -> Pyruvate + Ubiquinol-8  (cytosol)
   Genes: 883062.8.peg.1022 or 883062.8.peg.588
   MetaNetX MNXR55668

12. L-Lactate dehydrogenase (menaquinone) (L_LACD3), EC 1.1.2.3
   L-lactate + Menaquinone 8 -> Menaquinol 8 + Pyruvate  (cytosol)
   Genes: 883062.8.peg.1022 or 883062.8.peg.588
   MetaNetX MNXR69304

13. phosphoenolpyruvate carboxylase, reversible (PPCr), EC 4.1.1.31
   H+ + Oxaloacetate + phosphate <-> CO2 + H2O + Phosphoenolpyruvate  (cytosol)
   Genes: 883062.8.peg.40
   MetaNetX MNXR4381

Genes: 883062.8.peg.1388, 883062.8.peg.1579, 883062.8.peg.1656, 883062.8.peg.827, 883062.8.peg.312, 883062.8.peg.758, 883062.8.peg.1022, 883062.8.peg.588, 883062.8.peg.1245, 883062.8.peg.1244, 883062.8.peg.40, 883062.8.peg.828